One subsystem of Path2Models BMID000000142838, a genome-scale metabolic model of Neisseria meningitidis serogroup A (strain WUE 2594): 14 reactions and 7 genes.
The model assigns no subsystems; reactions are grouped by the KEGG pathway of their KEGG reaction, so a group may be only a fragment of its pathway. Arrows are two-way because the pipeline did not curate directions.

1. L-Glutamate:ammonia ligase (ADP-forming), EC 6.3.1.2
   H(+) + L-glutamine zwitterion + ADP + phosphate <=> NH4(+) + ATP + L-glutamate  (intracellular)
   Genes: NMAA_1570

2. L-glutamate:NAD+ oxidoreductase (deaminating), EC 1.4.1.2, 1.4.1.3, 1.4.1.4
   H2O + NAD(+) + L-glutamate <=> H(+) + NADH(2-) + NH4(+) + 2-oxoglutarate  (intracellular)
   Genes: NMAA_1182 or NMAA_1421

3. L-Glutamate:NADP+ oxidoreductase (deaminating), EC 1.4.1.13, 1.4.1.2, 1.4.1.3, 1.4.1.4
   H2O + NADP(+) + L-glutamate <=> H(+) + NH4(+) + 2-oxoglutarate + NADPH  (intracellular)
   Genes: NMAA_1421 or NMAA_1182

4. L-glutamate:NAD+ oxidoreductase (transaminating), EC 1.4.1.14
   H(+) + NADH(2-) + 2-oxoglutarate + L-glutamine zwitterion <=> NAD(+) + 2 L-glutamate  (intracellular)
   Genes: NMAA_1182 or NMAA_1421

5. L-Glutamate:NADP+ oxidoreductase (transaminating), EC 1.4.1.13
   H(+) + 2-oxoglutarate + L-glutamine zwitterion + NADPH <=> NADP(+) + 2 L-glutamate  (intracellular)
   Genes: NMAA_1182 or NMAA_1421

6. nitrous-oxide:NADP+ oxidoreductase, EC 1.7.1.14, 1.7.2.5
   H2O + NADP(+) + dinitrogen oxide <=> H(+) + 2 nitric oxide + NADPH  (intracellular)
   Genes: NMAA_1352

7. nitric-oxide:ferricytochrome-c oxidoreductase, EC 1.7.2.1
   H2O + nitric oxide + ferricytochrome c <=> H(+) + nitrite + ferrocytochrome c  (intracellular)
   Genes: NMAA_1353

8. nitrous-oxide:ferricytochrome-c oxidoreductase, EC 1.7.2.5
   H2O + 2 ferricytochrome c + dinitrogen oxide <=> 2 H(+) + 2 nitric oxide + 2 ferrocytochrome c  (intracellular)
   Genes: NMAA_1352

9. nitric-oxide:oxidized azurin oxidoreductase, EC 1.7.2.1
   H2O + nitric oxide + an oxidized azurin <=> H(+) + nitrite + a reduced azurin  (intracellular)
   Genes: NMAA_1353

10. ethylnitronate:oxygen 2-oxidoreductase (nitrite-forming), EC 1.13.12.16
   H(+) + nitrite + H2O + flavin mononucleotide + acetaldehyde <=> FMNH2 + nitroethane + dioxygen  (intracellular)
   Genes: NMAA_1163

11. nitrous-oxide:NAD+ oxidoreductase, EC 1.7.1.14, 1.7.2.5, 1.7.99.7
   H2O + dinitrogen oxide + NAD(+) <=> H(+) + NADH(2-) + 2 nitric oxide  (intracellular)
   Genes: NMAA_1352

12. R09808, EC 1.7.1.14
   dinitrogen oxide + dinitrogen <=> hydrogen azide + nitric oxide  (intracellular)
   Genes: NMAA_1352

13. R09809, EC 1.7.1.14
   H2O + dinitrogen oxide <=> NH4(+) + nitric oxide  (intracellular)
   Genes: NMAA_1352

14. carbonate hydro-lyase (carbon-dioxide-forming), EC 1.6.5.4, 4.2.1.1
   H(+) + bicarbonate <=> CO(2) + H2O  (intracellular)
   Genes: NMAA_0131

Genes: NMAA_1182, NMAA_1421, NMAA_1570, NMAA_1163, NMAA_1353, NMAA_0131, NMAA_1352

Subsystem: Nitrogen metabolism